One subsystem of S19_minglc_871_04-11-2021 (andreas-wagner-uzh/community-assembly-2022), a genome-scale metabolic model of an organism or community that the file does not name: 5 reactions.
The model file names no subsystems; reactions are grouped by the subsystem or pathway that their identifiers have in BiGG, VMH, KEGG or MetaCyc, so a group may be only a fragment of its pathway.

1. 4-imidazolone-5-propanoate:oxygen oxidoreductase
   H2O + O2 + 4-Imidazolone-5-propanoate → H2O2 + Hydantoin-propionate  (cytosol)

2. rxn00188
   H2O + N-Carbamyl-L-glutamate → CO2 + NH3 + L-Glutamate  (cytosol)

3. rxn00862
   2-Oxoglutarate + L-Histidine ⇌ L-Glutamate + Imidazole pyruvate  (cytosol)

4. L-Histidine ammonia-lyase
   L-Histidine → NH3 + Urocanate  (cytosol)

5. N-Formimino-L-glutamate iminohydrolase
   H2O + N-Formimino-L-glutamate → NH3 + N-Formyl-L-glutamate  (cytosol)

Subsystem: Histidine metabolism